De Novo Triacylglycerol Biosynthesis TG(14:0/18:0/18:0) (SMP0072787, PW073803)

Organism: Bos taurus
Category: Metabolic

Summary
A triglyceride (TG, triacylglycerol, TAG, or triacylglyceride) is an ester derived from glycerol and three fatty acids. Triglycerides are the main constituents of body fat in humans and other animals, as well as vegetable fat. They are also present in the blood to enable the bidirectional transference of adipose fat and blood glucose from the liver, and are a major component of human skin oils (Wikipedia). De novo biosynthesis of triglycerides is also known as the phosphatidic acid pathway, and it is mainly associated with the liver and adipose tissue. All membrane-localized enzymes are coloured dark green in the image. First, dihydroxyacetone phosphate (or glycerone phosphate) from glycolysis is used by the cytosolic enzyme glycerol-3-phosphate dehydrogenase [NAD(+)] to synthesize sn-glycerol 3-phosphate. Second, the mitochondrial outer membrane enzyme glycerol-3-phosphate acyltransferase esterifies an acyl-group to the sn-1 position of sn-glycerol 3-phosphate to form 1-acyl-sn-glycerol 3-phosphate (lysophosphatidic acid or LPA). The next three steps are localized to the endoplasmic reticulum membrane. The enzyme 1-acyl-sn-glycerol-3-phosphate acyltransferase converts LPA into phosphatidic acid (1,2-diacyl-sn-glycerol 3-phosphate) by esterifying an acyl-group to the sn-2 position of the glycerol backbone. Next, magnesium-dependent phosphatidate phosphatase catalyzes the conversion of phosphatidic acid into diacylglycerol. Last, the enzyme diacylglycerol O-acyltransferase synthesizes triacylglycerol from diacylglycerol and a fatty acyl-CoA.

Proteins
Glycerol-3-phosphate dehydrogenase [NAD(+)], cytoplasmic (GPD1, Q5EA88); Dihydroxyacetone phosphate acyltransferase (GNPAT, A4IF87); Lipin 1 (LPIN1, E1BPE8); Diacylglycerol O-acyltransferase 1 (DGAT1, Q8MK44); 1-acyl-sn-glycerol-3-phosphate acyltransferase alpha (AGPAT1, Q95JH2)

Metabolites
Coenzyme A; DG(14:0/18:0/0:0); Dihydroxyacetone phosphate; Glycerol 3-phosphate; Hydrogen Ion; LPA(14:0/0:0); NAD; NADH; PA(14:0/18:0); Phosphate; Stearoyl-CoA; TG(14:0/18:0/18:0); Tetradecanoyl-CoA; Water

Reactions and transport
1. NADH + Dihydroxyacetone phosphate + Hydrogen Ion => NAD + Glycerol 3-phosphate; catalysed by Glycerol-3-phosphate dehydrogenase [NAD(+)], cytoplasmic (GPD1)
2. Tetradecanoyl-CoA + Glycerol 3-phosphate => Coenzyme A + LPA(14:0/0:0); catalysed by Dihydroxyacetone phosphate acyltransferase (GNPAT)
3. Transport: LPA(14:0/0:0) [Mitochondrial Outer Membrane] => LPA(14:0/0:0) [Endoplasmic Reticulum Membrane]
4. Stearoyl-CoA + LPA(14:0/0:0) => Coenzyme A + PA(14:0/18:0); catalysed by 1-acyl-sn-glycerol-3-phosphate acyltransferase alpha (AGPAT1)
5. Water + PA(14:0/18:0) => DG(14:0/18:0/0:0) + Phosphate; catalysed by Lipin 1 (LPIN1)
6. DG(14:0/18:0/0:0) + Stearoyl-CoA => Coenzyme A + TG(14:0/18:0/18:0); catalysed by Diacylglycerol O-acyltransferase 1 (DGAT1)

Linked pathways
Glycolysis via Dihydroxyacetone phosphate